# Aminoacyl-tRNA biosynthesis - Prosthecochloris sp. CIB 2401
KEGG pathway proc00970
Organism: Prosthecochloris sp. CIB 2401 (Prokaryotes > Bacteria > Chlorobiota > Prosthecochloris)
Derived from the reference map by orthology, which does not show that the pathway is active here.
Class: Genetic Information Processing > Translation

## Reactions
- L-Tyrosine => L-Tyrosyl-tRNA(Tyr). ATP + L-Tyrosine + tRNA(Tyr) <=> AMP + Diphosphate + L-Tyrosyl-tRNA(Tyr) (R02918, EC 6.1.1.1). Catalysed by tyrosyl-tRNA synthetase: tyrS (Ptc2401_01623).
- L-Alanine => L-Alanyl-tRNA. ATP + L-Alanine + tRNA(Ala) <=> AMP + Diphosphate + L-Alanyl-tRNA (R03038, EC 6.1.1.7). Catalysed by alanyl-tRNA synthetase: alaS (Ptc2401_00281).
- L-Arginine => L-Arginyl-tRNA(Arg). ATP + L-Arginine + tRNA(Arg) <=> AMP + Diphosphate + L-Arginyl-tRNA(Arg) (R03646, EC 6.1.1.19). Catalysed by arginyl-tRNA synthetase: argS (Ptc2401_02238).
- L-Asparaginyl-tRNA(Asn) => L-Aspartyl-tRNA(Asn). L-Asparaginyl-tRNA(Asn) + L-Glutamate + Orthophosphate + ADP <=> L-Aspartyl-tRNA(Asn) + L-Glutamine + ATP + H2O (R04212, EC 6.3.5.6). Catalysed by aspartyl-tRNA(Asn)/glutamyl-tRNA(Gln) amidotransferase subunit A: gatA (Ptc2401_00420); aspartyl-tRNA(Asn)/glutamyl-tRNA(Gln) amidotransferase subunit B: gatB (Ptc2401_02132); aspartyl-tRNA(Asn)/glutamyl-tRNA(Gln) amidotransferase subunit C: gatC (Ptc2401_01957).
- L-Cysteine => L-Cysteinyl-tRNA(Cys). ATP + L-Cysteine + tRNA(Cys) <=> AMP + Diphosphate + L-Cysteinyl-tRNA(Cys) (R03650, EC 6.1.1.16). Catalysed by cysteinyl-tRNA synthetase: cysS (Ptc2401_02086).
- L-Glutamate => L-Glutamyl-tRNA(Gln). ATP + L-Glutamate + tRNA(Gln) <=> AMP + Diphosphate + L-Glutamyl-tRNA(Gln) (R03651, EC 6.1.1.24). Catalysed by nondiscriminating glutamyl-tRNA synthetase: gltX (Ptc2401_01881).
- Glutaminyl-tRNA => L-Glutamyl-tRNA(Gln). Glutaminyl-tRNA + L-Glutamate + Orthophosphate + ADP <=> L-Glutamyl-tRNA(Gln) + L-Glutamine + ATP + H2O (R03905, EC 6.3.5.7). Catalysed by aspartyl-tRNA(Asn)/glutamyl-tRNA(Gln) amidotransferase subunit A: gatA; aspartyl-tRNA(Asn)/glutamyl-tRNA(Gln) amidotransferase subunit B: gatB; aspartyl-tRNA(Asn)/glutamyl-tRNA(Gln) amidotransferase subunit C: gatC.
- Glycine => Glycyl-tRNA(Gly). ATP + Glycine + tRNA(Gly) <=> AMP + Diphosphate + Glycyl-tRNA(Gly) (R03654, EC 6.1.1.14). Catalysed by glycyl-tRNA synthetase: glyQS (Ptc2401_00023).
- L-Histidine => L-Histidyl-tRNA(His). ATP + L-Histidine + tRNA(His) <=> AMP + Diphosphate + L-Histidyl-tRNA(His) (R03655, EC 6.1.1.21). Catalysed by histidyl-tRNA synthetase: hisS (Ptc2401_00377).
- L-Isoleucine => L-Isoleucyl-tRNA(Ile). ATP + L-Isoleucine + tRNA(Ile) <=> AMP + Diphosphate + L-Isoleucyl-tRNA(Ile) (R03656, EC 6.1.1.5). Catalysed by isoleucyl-tRNA synthetase: ileS (Ptc2401_00499).
- L-Leucine => L-Leucyl-tRNA. ATP + L-Leucine + tRNA(Leu) <=> AMP + Diphosphate + L-Leucyl-tRNA (R03657, EC 6.1.1.4). Catalysed by leucyl-tRNA synthetase: leuS (Ptc2401_00534).
- L-Lysine => L-Lysyl-tRNA. ATP + L-Lysine + tRNA(Lys) <=> AMP + Diphosphate + L-Lysyl-tRNA (R03658, EC 6.1.1.6). Catalysed by lysyl-tRNA synthetase, class II: lysS (Ptc2401_00691).
- L-Methionyl-tRNA + 10-Formyltetrahydrofolate <=> Tetrahydrofolate + N-Formylmethionyl-tRNA (R03940, EC 2.1.2.9). Catalysed by methionyl-tRNA formyltransferase: fmt (Ptc2401_00640).
- L-Phenylalanine => L-Phenylalanyl-tRNA(Phe). ATP + L-Phenylalanine + tRNA(Phe) <=> AMP + Diphosphate + L-Phenylalanyl-tRNA(Phe) (R03660, EC 6.1.1.20). Catalysed by phenylalanyl-tRNA synthetase alpha chain: pheS (Ptc2401_00125); phenylalanyl-tRNA synthetase beta chain: pheT (Ptc2401_01470).
- L-Proline => L-Prolyl-tRNA(Pro). ATP + L-Proline + tRNA(Pro) <=> AMP + Diphosphate + L-Prolyl-tRNA(Pro) (R03661, EC 6.1.1.15). Catalysed by prolyl-tRNA synthetase: proS (Ptc2401_00622).
- L-Serine => L-Seryl-tRNA(Ser). ATP + L-Serine + tRNA(Ser) <=> AMP + Diphosphate + L-Seryl-tRNA(Ser) (R03662, EC 6.1.1.11). Catalysed by seryl-tRNA synthetase: serS (Ptc2401_01598).
- L-Threonine => L-Threonyl-tRNA(Thr). ATP + L-Threonine + tRNA(Thr) <=> AMP + Diphosphate + L-Threonyl-tRNA(Thr) (R03663, EC 6.1.1.3). Catalysed by threonyl-tRNA synthetase: thrS (Ptc2401_00129).
- L-Tryptophan => L-Tryptophanyl-tRNA(Trp). ATP + L-Tryptophan + tRNA(Trp) <=> AMP + Diphosphate + L-Tryptophanyl-tRNA(Trp) (R03664, EC 6.1.1.2). Catalysed by tryptophanyl-tRNA synthetase: trpS (Ptc2401_02234).
- L-Valine => L-Valyl-tRNA(Val). ATP + L-Valine + tRNA(Val) <=> AMP + Diphosphate + L-Valyl-tRNA(Val) (R03665, EC 6.1.1.9). Catalysed by valyl-tRNA synthetase: valS (Ptc2401_01927).
- L-Aspartate => L-Aspartyl-tRNA(Asp). tRNA(Asp) + L-Aspartate + ATP <=> L-Aspartyl-tRNA(Asp) + Diphosphate + AMP (R05577, EC 6.1.1.12). Catalysed by aspartyl-tRNA synthetase: aspS (Ptc2401_00731).
- L-Glutamate => L-Glutamyl-tRNA(Glu). tRNA(Glu) + L-Glutamate + ATP <=> L-Glutamyl-tRNA(Glu) + Diphosphate + AMP (R05578, EC 6.1.1.17, 6.1.1.24). Catalysed by glutamyl-tRNA synthetase: gltX.
- L-Serine => L-Seryl-tRNA(Sec). ATP + L-Serine + tRNA(Sec) <=> AMP + Diphosphate + L-Seryl-tRNA(Sec) (R08218, EC 6.1.1.11). Catalysed by seryl-tRNA synthetase: serS.

## Other genes on the map
- Ptc2401_00099: tRNA-Ala [K14218]
- Ptc2401_00112: tRNA-Ala [K14218]
- Ptc2401_01845: tRNA-Ala [K14218]
- Ptc2401_02258: tRNA-Ala [K14218]
- Ptc2401_00247: tRNA-Arg [K14219]
- Ptc2401_00979: tRNA-Arg [K14219]
- Ptc2401_01473: tRNA-Arg [K14219]
- Ptc2401_01633: tRNA-Arg [K14219]
- Ptc2401_00142: tRNA-Asn [K14220]
- Ptc2401_01960: tRNA-Asp [K14221]
- Ptc2401_01082: tRNA-Cys [K14222]
- Ptc2401_01483: tRNA-Gln [K14223]
- Ptc2401_01634: tRNA-Gln [K14223]
- Ptc2401_01471: tRNA-Glu [K14224]
- Ptc2401_01632: tRNA-Glu [K14224]
- Ptc2401_00735: tRNA-Gly [K14225]
- Ptc2401_01662: tRNA-Gly [K14225]
- Ptc2401_02106: tRNA-Gly [K14225]
- Ptc2401_01472: tRNA-His [K14226]
- Ptc2401_00098: tRNA-Ile [K14227]
- Ptc2401_00111: tRNA-Ile [K14227]
- Ptc2401_00296: tRNA-Leu [K14228]
- Ptc2401_00410: tRNA-Leu [K14228]
- Ptc2401_00702: tRNA-Ser [K14228]
- Ptc2401_01440: tRNA-Leu [K14228]
- Ptc2401_01441: tRNA-Leu [K14228]
- Ptc2401_00409: tRNA-Lys [K14229]
- Ptc2401_01462: tRNA-Lys [K14229]
- Ptc2401_00736: tRNA-Met [K14230]
- Ptc2401_00794: tRNA-Met [K14230]
- Ptc2401_01631: tRNA-Met [K14230]
- Ptc2401_01880: tRNA-Phe [K14231]
- Ptc2401_00288: tRNA-Pro [K14232]
- Ptc2401_00980: tRNA-Pro [K14232]
- Ptc2401_01474: tRNA-Pro [K14232]
- Ptc2401_00752: tRNA-Ser [K14233]
- Ptc2401_00753: tRNA-Ser [K14233]
- Ptc2401_00754: tRNA-Ser [K14233]
- Ptc2401_01663: tRNA-Ser [K14233]
- Ptc2401_00047: tRNA-Thr [K14234]
- Ptc2401_00258: tRNA-Thr [K14234]
- Ptc2401_00260: tRNA-Thr [K14234]
- Ptc2401_00261: tRNA-Trp [K14235]
- Ptc2401_00259: tRNA-Tyr [K14236]
- Ptc2401_00077: tRNA-Val [K14237]
- Ptc2401_01104: tRNA-Val [K14237]
- Ptc2401_01747: tRNA-Val [K14237]
